One subsystem of OptFlux repository model iIT341, a genome-scale metabolic model of Helicobacter pylori 26695: 1 reaction and 1 gene.

1. chorismate mutase, EC 5.4.99.5
   chorismate -> Prephenate  (cytosol)
   Genes: HP0291

Subsystem: Phenylalanine biosynthesis